One subsystem of Sco-GEM (hongzhonglu/AlphaGEM), a genome-scale metabolic model of Streptomyces coelicolor A3(2): 98 reactions and 51 genes.
The model file names no subsystems; reactions are grouped by the subsystem or pathway that their identifiers have in BiGG, VMH, KEGG or MetaCyc, so a group may be only a fragment of its pathway.

reaction | equation | compartment | EC | gene rule | PMID
3-oxoacyl-[acyl-carrier-protein] reductase (n-C4:0) | Acetoacetyl-ACP + H+ + Nicotinamide adenine dinucleotide phosphate - reduced <-> (3R)-3-Hydroxybutanoyl-[acyl-carrier protein] + Nicotinamide adenine dinucleotide phosphate | cytoplasm | 1.1.1.100 | fabG or fabG2 or SCO1346 or fabG or SCO1831 or SCO3502 or fabG or SCO4681 or SCO6264 or SCO7266 | -
3-hydroxyacyl-[acyl-carrier-protein] dehydratase (n-C4:0) | (3R)-3-Hydroxybutanoyl-[acyl-carrier protein] -> But-2-enoyl-[acyl-carrier protein] + H2O | cytoplasm | 4.2.1.59 | - | -
enoyl-[acyl-carrier-protein] reductase (NADH) (n-C4:0) | But-2-enoyl-[acyl-carrier protein] + H+ + Nicotinamide adenine dinucleotide - reduced -> Butyryl-ACP (n-C4:0ACP) + Nicotinamide adenine dinucleotide | cytoplasm | 1.3.1.9 | inhA | -
3-oxoacyl-[acyl-carrier-protein] synthase (n-C6:0) | Butyryl-ACP (n-C4:0ACP) + H+ + Malonyl-[acyl-carrier protein] -> 3-Oxohexanoyl-[acyl-carrier protein] + acyl carrier protein + CO2 | cytoplasm | 2.3.1.179 | fabB2 or fabF or SCO1266 or fabF3 | -
3-oxoacyl-[acyl-carrier-protein] reductase (n-C6:0) | 3-Oxohexanoyl-[acyl-carrier protein] + H+ + Nicotinamide adenine dinucleotide phosphate - reduced <-> (R)-3-Hydroxyhexanoyl-[acyl-carrier protein] + Nicotinamide adenine dinucleotide phosphate | cytoplasm | 1.1.1.100 | fabG or fabG2 or SCO1346 or fabG or SCO1831 or SCO3502 or fabG or SCO4681 or SCO6264 or SCO7266 | -
3-hydroxyacyl-[acyl-carrier-protein] dehydratase (n-C6:0) | (R)-3-Hydroxyhexanoyl-[acyl-carrier protein] -> H2O + trans-Hex-2-enoyl-[acyl-carrier protein] | cytoplasm | 4.2.1.59 | - | -
enoyl-[acyl-carrier-protein] reductase (NADH) (n-C6:0) | H+ + Nicotinamide adenine dinucleotide - reduced + trans-Hex-2-enoyl-[acyl-carrier protein] -> Hexanoyl-ACP (n-C6:0ACP) + Nicotinamide adenine dinucleotide | cytoplasm | 1.3.1.9 | inhA | -
3-oxoacyl-[acyl-carrier-protein] synthase (n-C8:0) | H+ + Hexanoyl-ACP (n-C6:0ACP) + Malonyl-[acyl-carrier protein] -> 3-Oxooctanoyl-[acyl-carrier protein] + acyl carrier protein + CO2 | cytoplasm | 2.3.1.179 | fabB2 or fabF or SCO1266 or fabF3 | -
3-oxoacyl-[acyl-carrier-protein] reductase (n-C8:0) | 3-Oxooctanoyl-[acyl-carrier protein] + H+ + Nicotinamide adenine dinucleotide phosphate - reduced <-> (R)-3-Hydroxyoctanoyl-[acyl-carrier protein] + Nicotinamide adenine dinucleotide phosphate | cytoplasm | 1.1.1.100 | fabG or fabG2 or SCO1346 or fabG or SCO1831 or SCO3502 or fabG or SCO4681 or SCO6264 or SCO7266 | -
3-hydroxyacyl-[acyl-carrier-protein] dehydratase (n-C8:0) | (R)-3-Hydroxyoctanoyl-[acyl-carrier protein] -> H2O + trans-Oct-2-enoyl-[acyl-carrier protein] | cytoplasm | 4.2.1.59 | - | -
enoyl-[acyl-carrier-protein] reductase (NADH) (n-C8:0) | H+ + Nicotinamide adenine dinucleotide - reduced + trans-Oct-2-enoyl-[acyl-carrier protein] -> Nicotinamide adenine dinucleotide + Octanoyl-ACP (n-C8:0ACP) | cytoplasm | 1.3.1.9 | inhA | -
3-oxoacyl-[acyl-carrier-protein] synthase (n-C10:0) | H+ + Malonyl-[acyl-carrier protein] + Octanoyl-ACP (n-C8:0ACP) -> 3-Oxodecanoyl-[acyl-carrier protein] + acyl carrier protein + CO2 | cytoplasm | 2.3.1.179 | fabB2 or fabF or SCO1266 or fabF3 | -
3-oxoacyl-[acyl-carrier-protein] reductase (n-C10:0) | 3-Oxodecanoyl-[acyl-carrier protein] + H+ + Nicotinamide adenine dinucleotide phosphate - reduced <-> (R)-3-Hydroxydecanoyl-[acyl-carrier protein] + Nicotinamide adenine dinucleotide phosphate | cytoplasm | 1.1.1.100 | fabG or fabG2 or SCO1346 or fabG or SCO1831 or SCO3502 or fabG or SCO4681 or SCO6264 or SCO7266 | -
3-hydroxyacyl-[acyl-carrier-protein] dehydratase (n-C10:0) | (R)-3-Hydroxydecanoyl-[acyl-carrier protein] -> H2O + trans-Dec-2-enoyl-[acyl-carrier protein] | cytoplasm | 4.2.1.59 | - | -
enoyl-[acyl-carrier-protein] reductase (NADH) (n-C10:0) | H+ + Nicotinamide adenine dinucleotide - reduced + trans-Dec-2-enoyl-[acyl-carrier protein] -> Decanoyl-[acp] + Nicotinamide adenine dinucleotide | cytoplasm | 1.3.1.9 | inhA | -
3-oxoacyl-[acyl-carrier-protein] synthase (n-C12:0) | Decanoyl-[acp] + H+ + Malonyl-[acyl-carrier protein] -> 3-Oxododecanoyl-[acyl-carrier protein] + acyl carrier protein + CO2 | cytoplasm | 2.3.1.179 | fabB2 or fabF or SCO1266 or fabF3 | -
3-oxoacyl-[acyl-carrier-protein] reductase (n-C12:0) | 3-Oxododecanoyl-[acyl-carrier protein] + H+ + Nicotinamide adenine dinucleotide phosphate - reduced <-> (R)-3-Hydroxydodecanoyl-[acyl-carrier protein] + Nicotinamide adenine dinucleotide phosphate | cytoplasm | 1.1.1.100 | fabG or fabG2 or SCO1346 or fabG or SCO1831 or SCO3502 or fabG or SCO4681 or SCO6264 or SCO7266 | -
3-hydroxyacyl-[acyl-carrier-protein] dehydratase (n-C12:0) | (R)-3-Hydroxydodecanoyl-[acyl-carrier protein] -> H2O + trans-Dodec-2-enoyl-[acyl-carrier protein] | cytoplasm | 4.2.1.59 | - | -
enoyl-[acyl-carrier-protein] reductase (NADH) (n-C12:0) | H+ + Nicotinamide adenine dinucleotide - reduced + trans-Dodec-2-enoyl-[acyl-carrier protein] -> Dodecanoyl-[acyl-carrier protein] + Nicotinamide adenine dinucleotide | cytoplasm | 1.3.1.9 | inhA | -
3-oxoacyl-[acyl-carrier-protein] synthase (n-C14:0) | Dodecanoyl-[acyl-carrier protein] + H+ + Malonyl-[acyl-carrier protein] -> 3-Oxotetradecanoyl-[acyl-carrier protein] + acyl carrier protein + CO2 | cytoplasm | 2.3.1.179 | fabB2 or fabF or SCO1266 or fabF3 | -
3-oxoacyl-[acyl-carrier-protein] reductase (n-C14:0) | 3-Oxotetradecanoyl-[acyl-carrier protein] + H+ + Nicotinamide adenine dinucleotide phosphate - reduced <-> (R)-3-Hydroxytetradecanoyl-[acyl-carrier protein] + Nicotinamide adenine dinucleotide phosphate | cytoplasm | 1.1.1.100 | fabG or fabG2 or SCO1346 or fabG or SCO1831 or SCO3502 or fabG or SCO4681 or SCO6264 or SCO7266 | -
3-hydroxyacyl-[acyl-carrier-protein] dehydratase (n-C14:0) | (R)-3-Hydroxytetradecanoyl-[acyl-carrier protein] -> H2O + trans-Tetradec-2-enoyl-[acyl-carrier protein] | cytoplasm | 4.2.1.59 | - | -
enoyl-[acyl-carrier-protein] reductase (NADH) (n-C14:0) | H+ + Nicotinamide adenine dinucleotide - reduced + trans-Tetradec-2-enoyl-[acyl-carrier protein] -> Tetradecanoyl-[acp] + Nicotinamide adenine dinucleotide | cytoplasm | 1.3.1.9 | inhA | -
3-oxoacyl-[acyl-carrier-protein] synthase (n-C16:0) | H+ + Malonyl-[acyl-carrier protein] + Tetradecanoyl-[acp] -> 3-Oxohexadecanoyl-[acyl-carrier protein] + acyl carrier protein + CO2 | cytoplasm | 2.3.1.179 | fabB2 or fabF or SCO1266 or fabF3 | -
3-oxoacyl-[acyl-carrier-protein] reductase (n-C16:0) | 3-Oxohexadecanoyl-[acyl-carrier protein] + H+ + Nicotinamide adenine dinucleotide phosphate - reduced <-> R-3-hydroxypalmitoyl-[acyl-carrier protein] + Nicotinamide adenine dinucleotide phosphate | cytoplasm | 1.1.1.100 | fabG or fabG2 or SCO1346 or fabG or SCO1831 or SCO3502 or fabG or SCO4681 or SCO6264 or SCO7266 | -
3-hydroxyacyl-[acyl-carrier-protein] dehydratase (n-C16:0) | R-3-hydroxypalmitoyl-[acyl-carrier protein] -> H2O + trans-Hexadec-2-enoyl-[acyl-carrier protein] | cytoplasm | 4.2.1.59 | - | -
enoyl-[acyl-carrier-protein] reductase (NADH) (n-C16:0) | H+ + Nicotinamide adenine dinucleotide - reduced + trans-Hexadec-2-enoyl-[acyl-carrier protein] -> Nicotinamide adenine dinucleotide + Hexadecanoyl-[acp] | cytoplasm | 1.3.1.9 | inhA | -
3-oxoacyl-[acyl-carrier-protein] synthase (n-C18:0) | H+ + Malonyl-[acyl-carrier protein] + Hexadecanoyl-[acp] -> 3-Oxooctadecanoyl-[acyl-carrier protein] + acyl carrier protein + CO2 | cytoplasm | 2.3.1.179 | fabB2 or fabF or SCO1266 or fabF3 | -
3-oxoacyl-[acyl-carrier-protein] reductase (n-C18:0) | 3-Oxooctadecanoyl-[acyl-carrier protein] + H+ + Nicotinamide adenine dinucleotide phosphate - reduced <-> (R)-3-Hydroxyoctadecanoyl-[acyl-carrier protein] + Nicotinamide adenine dinucleotide phosphate | cytoplasm | 1.1.1.100 | fabG or fabG2 or SCO1346 or fabG or SCO1831 or SCO3502 or fabG or SCO4681 or SCO6264 or SCO7266 | -
3-hydroxyacyl-[acyl-carrier-protein] dehydratase (n-C18:0) | (R)-3-Hydroxyoctadecanoyl-[acyl-carrier protein] -> H2O + trans-octadec-2-enoyl-[acyl-carrier protein] | cytoplasm | 4.2.1.61 | - | -
enoyl-[acyl-carrier-protein] reductase (NADH) (n-C18:0) | H+ + Nicotinamide adenine dinucleotide - reduced + trans-octadec-2-enoyl-[acyl-carrier protein] -> Nicotinamide adenine dinucleotide + Octadecanoyl-ACP (n-C18:0ACP) | cytoplasm | 1.3.1.9 | inhA | -
enoyl-[acyl-carrier-protein] reductase (NADPH) (n-C18:0) | H+ + Nicotinamide adenine dinucleotide phosphate - reduced + trans-octadec-2-enoyl-[acyl-carrier protein] -> Nicotinamide adenine dinucleotide phosphate + Octadecanoyl-ACP (n-C18:0ACP) | cytoplasm | 1.3.1.10 | inhA | -
enoyl-[acyl-carrier-protein] reductase (NADPH) (n-C16:0) | H+ + Nicotinamide adenine dinucleotide phosphate - reduced + trans-Hexadec-2-enoyl-[acyl-carrier protein] -> Nicotinamide adenine dinucleotide phosphate + Hexadecanoyl-[acp] | cytoplasm | 1.3.1.10 | inhA | -
enoyl-[acyl-carrier-protein] reductase (NADPH) (n-C14:0) | H+ + Nicotinamide adenine dinucleotide phosphate - reduced + trans-Tetradec-2-enoyl-[acyl-carrier protein] -> Tetradecanoyl-[acp] + Nicotinamide adenine dinucleotide phosphate | cytoplasm | 1.3.1.10 | inhA | -
enoyl-[acyl-carrier-protein] reductase (NADPH) (n-C12:0) | H+ + Nicotinamide adenine dinucleotide phosphate - reduced + trans-Dodec-2-enoyl-[acyl-carrier protein] -> Dodecanoyl-[acyl-carrier protein] + Nicotinamide adenine dinucleotide phosphate | cytoplasm | 1.3.1.10 | inhA | -
enoyl-[acyl-carrier-protein] reductase (NADPH) (n-C10:0) | H+ + Nicotinamide adenine dinucleotide phosphate - reduced + trans-Dec-2-enoyl-[acyl-carrier protein] -> Decanoyl-[acp] + Nicotinamide adenine dinucleotide phosphate | cytoplasm | 1.3.1.10 | inhA | -
trans-2-decenoyl-ACP isomerase | trans-Dec-2-enoyl-[acyl-carrier protein] <-> cis-dec-3-enoyl-[acyl-carrier protein] (n-C10:1) | cytoplasm | - | - | -
3-oxoacyl-[acyl-carrier-protein] synthase (n-C12:1) | cis-dec-3-enoyl-[acyl-carrier protein] (n-C10:1) + H+ + Malonyl-[acyl-carrier protein] -> 3-oxo-cis-dodec-5-enoyl-[acyl-carrier protein] + acyl carrier protein + CO2 | cytoplasm | 2.3.1.179 | fabB2 or fabF or SCO1266 or fabF3 | -
3-oxoacyl-[acyl-carrier-protein] reductase (n-C12:1) | 3-oxo-cis-dodec-5-enoyl-[acyl-carrier protein] + H+ + Nicotinamide adenine dinucleotide phosphate - reduced <-> (R)-3-hydroxy-cis-dodec-5-enoyl-[acyl-carrier protein] + Nicotinamide adenine dinucleotide phosphate | cytoplasm | 1.1.1.100 | fabG or fabG2 or SCO1346 or fabG or SCO1831 or SCO3502 or fabG or SCO4681 or SCO6264 or SCO7266 | -
3-hydroxyacyl-[acyl-carrier-protein] dehydratase (n-C12:1) | (R)-3-hydroxy-cis-dodec-5-enoyl-[acyl-carrier protein] -> H2O + trans-3-cis-5-dodecenoyl-[acyl-carrier protein] | cytoplasm | 4.2.1.58 | - | -
enoyl-[acyl-carrier-protein] reductase (NADH) (n-C12:1) | H+ + Nicotinamide adenine dinucleotide - reduced + trans-3-cis-5-dodecenoyl-[acyl-carrier protein] -> cis-dodec-5-enoyl-[acyl-carrier protein] (n-C12:1) + Nicotinamide adenine dinucleotide | cytoplasm | 1.3.1.9 | inhA | -
3-oxoacyl-[acyl-carrier-protein] synthase (n-C14:1) | cis-dodec-5-enoyl-[acyl-carrier protein] (n-C12:1) + H+ + Malonyl-[acyl-carrier protein] -> 3-oxo-cis-myristol-7-eoyl-[acyl-carrier protein] + acyl carrier protein + CO2 | cytoplasm | 2.3.1.179 | fabB2 or fabF or SCO1266 or fabF3 | -
3-oxoacyl-[acyl-carrier-protein] reductase (n-C14:1) | 3-oxo-cis-myristol-7-eoyl-[acyl-carrier protein] + H+ + Nicotinamide adenine dinucleotide phosphate - reduced <-> (R)-3-hydroxy-cis-myristol-7-eoyl-[acyl-carrier protein] + Nicotinamide adenine dinucleotide phosphate | cytoplasm | 1.1.1.100 | fabG or fabG2 or SCO1346 or fabG or SCO1831 or SCO3502 or fabG or SCO4681 or SCO6264 or SCO7266 | -
3-hydroxyacyl-[acyl-carrier-protein] dehydratase (n-C14:1) | (R)-3-hydroxy-cis-myristol-7-eoyl-[acyl-carrier protein] -> H2O + trans-3-cis-7-myristoleoyl-[acyl-carrier protein] | cytoplasm | 4.2.1.58 | - | -
enoyl-[acyl-carrier-protein] reductase (NADH) (n-C14:1) | H+ + Nicotinamide adenine dinucleotide - reduced + trans-3-cis-7-myristoleoyl-[acyl-carrier protein] -> Nicotinamide adenine dinucleotide + cis-tetradec-7-enoyl-[acyl-carrier protein] (n-C14:1) | cytoplasm | 1.3.1.9 | inhA | -
3-oxoacyl-[acyl-carrier-protein] synthase (n-C16:1) | H+ + Malonyl-[acyl-carrier protein] + cis-tetradec-7-enoyl-[acyl-carrier protein] (n-C14:1) -> 3-oxo-cis-palm-9-eoyl-[acyl-carrier protein] + acyl carrier protein + CO2 | cytoplasm | 2.3.1.179 | fabB2 or fabF or SCO1266 or fabF3 | -
3-oxoacyl-[acyl-carrier-protein] reductase (n-C16:1) | 3-oxo-cis-palm-9-eoyl-[acyl-carrier protein] + H+ + Nicotinamide adenine dinucleotide phosphate - reduced <-> (R)-3-hydroxy-cis-palm-9-eoyl-[acyl-carrier protein] + Nicotinamide adenine dinucleotide phosphate | cytoplasm | 1.1.1.100 | fabG or fabG2 or SCO1346 or fabG or SCO1831 or SCO3502 or fabG or SCO4681 or SCO6264 or SCO7266 | -
3-hydroxyacyl-[acyl-carrier-protein] dehydratase (n-C16:1) | (R)-3-hydroxy-cis-palm-9-eoyl-[acyl-carrier protein] -> H2O + trans-3-cis-9-palmitoleoyl-[acyl-carrier protein] | cytoplasm | 4.2.1.58 | - | -
enoyl-[acyl-carrier-protein] reductase (NADH) (n-C16:1) | H+ + Nicotinamide adenine dinucleotide - reduced + trans-3-cis-9-palmitoleoyl-[acyl-carrier protein] -> cis-hexadec-9-enoyl-[acyl-carrier protein] (n-C16:1) + Nicotinamide adenine dinucleotide | cytoplasm | 1.3.1.9 | inhA | -
3-oxoacyl-[acyl-carrier-protein] synthase (n-C18:1) | H+ + cis-hexadec-9-enoyl-[acyl-carrier protein] (n-C16:1) + Malonyl-[acyl-carrier protein] -> 3-oxo-cis-vacc-11-enoyl-[acyl-carrier protein] + acyl carrier protein + CO2 | cytoplasm | 2.3.1.179 | fabB2 or fabF or SCO1266 or fabF3 | -
3-oxoacyl-[acyl-carrier-protein] reductase (n-C18:1) | 3-oxo-cis-vacc-11-enoyl-[acyl-carrier protein] + H+ + Nicotinamide adenine dinucleotide phosphate - reduced <-> (R)-3-hydroxy-cis-vacc-11-enoyl-[acyl-carrier protein] + Nicotinamide adenine dinucleotide phosphate | cytoplasm | 1.1.1.100 | fabG or fabG2 or SCO1346 or fabG or SCO1831 or SCO3502 or fabG or SCO4681 or SCO6264 or SCO7266 | -
3-hydroxyacyl-[acyl-carrier-protein] dehydratase (n-C18:1) | (R)-3-hydroxy-cis-vacc-11-enoyl-[acyl-carrier protein] -> H2O + trans-3-cis-11-vacceoyl-[acyl-carrier protein] | cytoplasm | 4.2.1.58 | - | -
enoyl-[acyl-carrier-protein] reductase (NADH) (n-C18:1) | H+ + Nicotinamide adenine dinucleotide - reduced + trans-3-cis-11-vacceoyl-[acyl-carrier protein] -> Nicotinamide adenine dinucleotide + cis-octadec-11-enoyl-[acyl-carrier protein] (n-C18:1) | cytoplasm | 1.3.1.9 | inhA | -
enoyl-[acyl-carrier-protein] reductase (NADPH) (n-C18:1) | H+ + Nicotinamide adenine dinucleotide phosphate - reduced + trans-3-cis-11-vacceoyl-[acyl-carrier protein] -> Nicotinamide adenine dinucleotide phosphate + cis-octadec-11-enoyl-[acyl-carrier protein] (n-C18:1) | cytoplasm | 1.3.1.10 | inhA | -
enoyl-[acyl-carrier-protein] reductase (NADPH) (n-C16:1) | H+ + Nicotinamide adenine dinucleotide phosphate - reduced + trans-3-cis-9-palmitoleoyl-[acyl-carrier protein] -> cis-hexadec-9-enoyl-[acyl-carrier protein] (n-C16:1) + Nicotinamide adenine dinucleotide phosphate | cytoplasm | 1.3.1.10 | inhA | -
enoyl-[acyl-carrier-protein] reductase (NADPH) (n-C14:1) | H+ + Nicotinamide adenine dinucleotide phosphate - reduced + trans-3-cis-7-myristoleoyl-[acyl-carrier protein] -> Nicotinamide adenine dinucleotide phosphate + cis-tetradec-7-enoyl-[acyl-carrier protein] (n-C14:1) | cytoplasm | 1.3.1.10 | inhA | -
enoyl-[acyl-carrier-protein] reductase (NADPH) (n-C12:1) | H+ + Nicotinamide adenine dinucleotide phosphate - reduced + trans-3-cis-5-dodecenoyl-[acyl-carrier protein] -> cis-dodec-5-enoyl-[acyl-carrier protein] (n-C12:1) + Nicotinamide adenine dinucleotide phosphate | cytoplasm | 1.3.1.10 | inhA | -
enoyl-[acyl-carrier-protein] reductase (NADPH) (n-C8:0) | H+ + Nicotinamide adenine dinucleotide phosphate - reduced + trans-Oct-2-enoyl-[acyl-carrier protein] -> Nicotinamide adenine dinucleotide phosphate + Octanoyl-ACP (n-C8:0ACP) | cytoplasm | 1.3.1.10 | inhA | -
enoyl-[acyl-carrier-protein] reductase (NADPH) (n-C6:0) | H+ + Nicotinamide adenine dinucleotide phosphate - reduced + trans-Hex-2-enoyl-[acyl-carrier protein] -> Hexanoyl-ACP (n-C6:0ACP) + Nicotinamide adenine dinucleotide phosphate | cytoplasm | 1.3.1.10 | inhA | -
enoyl-[acyl-carrier-protein] reductase (NADPH) (n-C4:0) | But-2-enoyl-[acyl-carrier protein] + H+ + Nicotinamide adenine dinucleotide phosphate - reduced -> Butyryl-ACP (n-C4:0ACP) + Nicotinamide adenine dinucleotide phosphate | cytoplasm | 1.3.1.10 | inhA | -
D-alanine-D-alanine ligase | 2 D-Alanine + ATP -> ADP + D-Alanyl-D-alanine + H+ + Phosphate | cytoplasm | 6.3.2.4 | ddl | -
UDP-N-acetylmuramoyl-L-alanyl-D-glutamyl-meso-2,6-diaminopimeloyl-D-alanyl-D-alanine synthetase | D-Alanyl-D-alanine + ATP + UDP-N-acetylmuramoyl-L-alanyl-D-gamma-glutamyl-meso-2,6-diaminopimelate -> ADP + H+ + Phosphate + UDP-N-acetylmuramoyl-L-alanyl-D-glutamyl-meso-2,6-diaminopimeloyl-D-alanyl-D-alanine | cytoplasm | 6.3.2.10 | murF | -
phospho-N-acetylmuramoyl-pentapeptide-transferase (meso-2,6-diaminopimelate) | Undecaprenyl phosphate + UDP-N-acetylmuramoyl-L-alanyl-D-glutamyl-meso-2,6-diaminopimeloyl-D-alanyl-D-alanine <-> Undecaprenyl-diphospho-N-acetylmuramoyl-L-alanyl-D-glutamyl-meso-2,6-diaminopimeloyl-D-alanyl-D-alanine + UMP | cytoplasm | 2.7.8.13 | murX | -
UDP-N-acetylglucosamine-N-acetylmuramyl-(pentapeptide)pyrophosphoryl-undecaprenol N-acetylglucosamine transferase | UDP-N-acetyl-D-glucosamine + Undecaprenyl-diphospho-N-acetylmuramoyl-L-alanyl-D-glutamyl-meso-2,6-diaminopimeloyl-D-alanyl-D-alanine <-> H+ + Undecaprenyl-diphospho-N-acetylmuramoyl-(N-acetylglucosamine)-L-ala-D-glu-meso-2,6-diaminopimeloyl-D-ala-D-ala + UDP | cytoplasm | 2.4.1.227 | murG | -
Ethanolamine ammonia-lyase | Ethanolamine -> Acetaldehyde + Ammonium | cytoplasm | 4.3.1.7 | - | -
fatty-acid-CoA thioesterase (decanoate) | Decanoyl-CoA (n-C10:0CoA) + H2O -> Coenzyme A + Decanoate (n-C10:0) + H+ | cytoplasm | 3.1.2.2 | SCO1153 or tesB | -
fatty-acid-CoA thioesterase (dodecanoate) | Dodecanoyl-CoA (n-C12:0CoA) + H2O -> Coenzyme A + Dodecanoate (n-C12:0) + H+ | cytoplasm | 3.1.2.2 | SCO1153 or tesB | -
fatty-acid-CoA thioesterase (tetradecanoate) | H2O + Tetradecanoyl-CoA (n-C14:0CoA) -> Coenzyme A + H+ + tetradecanoate (n-C14:0) | cytoplasm | 3.1.2.2 | SCO1153 or tesB | -
fatty-acid-CoA thioesterase (tetradecenoate) | H2O + Tetradecenoyl-CoA (n-C14:1CoA) -> Coenzyme A + H+ + tetradecenoate (n-C14:1) | cytoplasm | - | SCO1153 or tesB | -
fatty-acid-CoA thioesterase (hexadecanoate) | H2O + Palmitoyl-CoA (n-C16:0CoA) -> Coenzyme A + H+ + Hexadecanoate (n-C16:0) | cytoplasm | 3.1.2.22 | SCO1153 or tesB | -
fatty-acid-CoA thioesterase (hexadecenoate) | H2O + Hexadecenoyl-CoA (n-C16:1CoA) -> Coenzyme A + H+ + Hexadecenoate (n-C16:1) | cytoplasm | - | SCO1153 or tesB | -
fatty-acid-CoA thioesterase (octadecanoate) | H2O + Stearoyl-CoA (n-C18:0CoA) -> Coenzyme A + H+ + octadecanoate (n-C18:0) | cytoplasm | 4.2.1.58 | SCO1153 or tesB | -
fatty-acid-CoA thioesterase (octadecenoate) | H2O + Octadecenoyl-CoA (n-C18:1CoA) -> Coenzyme A + H+ + octadecenoate (n-C18:1) | cytoplasm | - | SCO1153 or tesB | -
fatty-acid-CoA thioesterase (hexanoate) | H2O + Hexanoyl-CoA (n-C6:0CoA) -> Coenzyme A + H+ + Hexanoate (n-C6:0) | cytoplasm | - | SCO1153 or tesB | -
fatty-acid-CoA thioesterase (octanoate) | H2O + Octanoyl-CoA (n-C8:0CoA) -> Coenzyme A + H+ + octanoate (n-C8:0) | cytoplasm | - | SCO1153 or tesB | -
glucosamine-1-phosphate N-acetyltransferase | Acetyl-CoA + D-Glucosamine 1-phosphate <-> N-Acetyl-D-glucosamine 1-phosphate + Coenzyme A + H+ | cytoplasm | 2.3.1.157 | glmU | -
UDP-N-acetylglucosamine diphosphorylase | N-Acetyl-D-glucosamine 1-phosphate + H+ + UTP <-> Diphosphate + UDP-N-acetyl-D-glucosamine | cytoplasm | 2.7.7.23 | glmU | -
UDP-N-acetylglucosamine 2-epimerase | UDP-N-acetyl-D-glucosamine <-> UDP-N-acetyl-D-mannosamine | cytoplasm | 5.1.3.14 | - | -
UDP-N-acetyl-D-mannosamine oxidoreductase | H2O + 2 Nicotinamide adenine dinucleotide + UDP-N-acetyl-D-mannosamine <-> 3 H+ + 2 Nicotinamide adenine dinucleotide - reduced + UDP-N-acetyl-D-mannosaminouronate | cytoplasm | 1.1.1.336 | SCO4773 or SCO5050 | -
UDP-N-acetylglucosamine 1-carboxyvinyltransferase | Phosphoenolpyruvate + UDP-N-acetyl-D-glucosamine <-> Phosphate + UDP-N-acetyl-3-O-(1-carboxyvinyl)-D-glucosamine | cytoplasm | 2.5.1.7 | murA or murA2 | -
UDP-N-acetylenolpyruvoylglucosamine reductase | H+ + Nicotinamide adenine dinucleotide phosphate - reduced + UDP-N-acetyl-3-O-(1-carboxyvinyl)-D-glucosamine -> Nicotinamide adenine dinucleotide phosphate + UDP-N-acetylmuramate | cytoplasm | 1.3.1.98 | murB | -
UDP-N-acetylmuramoyl-L-alanine synthetase | L-Alanine + ATP + UDP-N-acetylmuramate -> ADP + H+ + Phosphate + UDP-N-acetylmuramoyl-L-alanine | cytoplasm | 6.3.2.8 | murC | -
UDP-N-acetylmuramoyl-L-alanyl-D-glutamate synthetase | ATP + D-Glutamate + UDP-N-acetylmuramoyl-L-alanine -> ADP + H+ + Phosphate + UDP-N-acetylmuramoyl-L-alanyl-D-glutamate | cytoplasm | 6.3.2.9 | murD | -
UDP-N-acetylmuramoyl-L-alanyl-D-glutamyl-meso-2,6-diaminopimelate synthetase | meso-2,6-Diaminoheptanedioate + ATP + UDP-N-acetylmuramoyl-L-alanyl-D-glutamate -> ADP + H+ + Phosphate + UDP-N-acetylmuramoyl-L-alanyl-D-gamma-glutamyl-meso-2,6-diaminopimelate | cytoplasm | 6.3.2.13 | murE | -
glucose-1-phosphate cytidylyltransferase | CTP + D-Glucose 1-phosphate + H+ <-> CDP-glucose + Diphosphate | cytoplasm | 2.7.7.33 | SCO0393 | -
glucose-1-phosphate cytidylyltransferase | dTTP + D-Glucose 1-phosphate + H+ <-> dTDPglucose + Diphosphate | cytoplasm | 2.7.7.24 | SCO0393 | -
dTDPglucose 4,6-dehydratase | dTDPglucose -> dTDP-4-dehydro-6-deoxy-D-glucose + H2O | cytoplasm | 4.2.1.46 | SCO0749 or SCO6179 | -
dTDP-4-dehydrorhamnose 3,5-epimerase | dTDP-4-dehydro-6-deoxy-D-glucose <-> dTDP-4-dehydro-6-deoxy-L-mannose | cytoplasm | 5.1.3.13 | SCO0400 | -
dTDP-4-dehydrorhamnose reductase | dTDP-4-dehydro-6-deoxy-L-mannose + H+ + Nicotinamide adenine dinucleotide phosphate - reduced <-> dTDP-L-rhamnose + Nicotinamide adenine dinucleotide phosphate | cytoplasm | 1.1.1.133 | SCO7194 | -
UTP-glucose-1-phosphate uridylyltransferase (irreversible) | D-Glucose 1-phosphate + H+ + UTP <-> Diphosphate + UDPglucose | cytoplasm | 2.7.7.9 | gtaB | -
UDPglucose 6-dehydrogenase | H2O + 2 Nicotinamide adenine dinucleotide + UDPglucose <-> 3 H+ + 2 Nicotinamide adenine dinucleotide - reduced + UDP-D-glucuronate | cytoplasm | 1.1.1.22 | SCO3052 or SCO0382 | -
GDP-mannose phyrophosphatase | GDP-D-mannose + H2O -> GMP + 2 H+ + D-Mannose 1-phosphate | cytoplasm | 3.6.1.21 | SCO0280 | -
glutamine-fructose-6-phosphate transaminase | D-Fructose 6-phosphate + L-Glutamine -> D-Glucosamine 6-phosphate + L-Glutamate | cytoplasm | 2.6.1.16 | glmS2 or glmS1 | -
glutamate racemase | D-Glutamate <-> L-Glutamate | cytoplasm | 5.1.1.3 | SCO1018 | -
phosphoglucosamine mutase | D-Glucosamine 1-phosphate <-> D-Glucosamine 6-phosphate | cytoplasm | 5.4.2.10 | glmM | -
GDP-mannose 4,6-dehydratase | GDP-D-mannose -> GDP-4-dehydro-6-deoxy-D-mannose + H2O | cytoplasm | 4.2.1.47 | galE | -
myo-inositol 1-phosphatase | H2O + 1D-myo-Inositol 1-phosphate -> myo-Inositol + Phosphate | cytoplasm | 3.1.3.25 | SCO0479 or suhB | -
undecaprenyl-diphosphatase | H2O + Undecaprenyl diphosphate -> H+ + Phosphate + Undecaprenyl phosphate | cytoplasm | 3.6.1.27 | SCO1047 or uppP2 or SCO4133 or SCO6355 or SCO6356 or SCO6511 or uppP1 | -

Genes: fabG, fabG2, SCO1346, SCO1831, SCO3502, SCO4681, SCO6264, SCO7266, fabB2, fabF, SCO1266, fabF3, ddl, inhA, SCO1153, tesB, glmU, SCO0393, gtaB, SCO0280, glmS2, glmS1, SCO1018, galE, SCO0479, suhB, murX, glmM, SCO0400, SCO7194, SCO0749, SCO6179, murE, SCO4773, SCO5050, murA, murA2, murG, murD, murC, murB, SCO1047, uppP2, SCO4133, SCO6355, SCO6356, SCO6511, uppP1, SCO3052, SCO0382, murF

Subsystem: Cell Envelope Biosynthesis